2-Oxocarboxylic acid metabolism - Helicobacter pylori OK310
KEGG pathway hpyl01210
Organism: Helicobacter pylori OK310 (Prokaryotes > Bacteria > Campylobacterota > Helicobacter)
Genes are placed on KEGG's reference pathway by orthology. The organism may not use every step.
Class: Pathway map

[Citrate cycle, first carbon oxidation, oxaloacetate => 2-oxoglutarate (module M00010, complete in this genome)]
1. Oxaloacetate + Acetyl-CoA => Citrate. Citrate + CoA <=> Acetyl-CoA + H2O + Oxaloacetate (R00351, EC 2.3.3.1). Catalysed by citrate synthase: gltA (HPOK310_1251).
2. Citrate => Isocitrate. Citrate <=> cis-Aconitate + H2O (R01325, EC 4.2.1.3). Catalysed by aconitate hydratase 2 / 2-methylisocitrate dehydratase: acnB (HPOK310_0564). Then: Isocitrate <=> cis-Aconitate + H2O (R01900, EC 4.2.1.3). Catalysed by aconitate hydratase 2 / 2-methylisocitrate dehydratase: acnB. Alternatively: Citrate <=> Isocitrate (R01324, EC 4.2.1.3). Catalysed by aconitate hydratase 2 / 2-methylisocitrate dehydratase: acnB.
3. Isocitrate => 2-Oxoglutarate. Isocitrate + NADP+ <=> Oxalosuccinate + NADPH + H+ (R01899, EC 1.1.1.42). Catalysed by isocitrate dehydrogenase: icd (HPOK310_1250). Then: Oxalosuccinate <=> 2-Oxoglutarate + CO2 (R00268, EC 1.1.1.42). Catalysed by isocitrate dehydrogenase: icd. Alternatively: Isocitrate + NADP+ <=> 2-Oxoglutarate + CO2 + NADPH + H+ (R00267, EC 1.1.1.42). Catalysed by isocitrate dehydrogenase: icd.

[Valine/isoleucine biosynthesis, pyruvate => valine / 2-oxobutanoate => isoleucine (module M00019, partly present)]
1. Pyruvate => (S)-2-Acetolactate. Reaction R00226. No gene is listed for this step.
2. (S)-2-Acetolactate <=> 3-Hydroxy-3-methyl-2-oxobutanoic acid (R05071, EC 1.1.1.86). Catalysed by ketol-acid reductoisomerase: ilvC (HPOK310_0335).
3. 3-Hydroxy-3-methyl-2-oxobutanoic acid => (R)-2,3-Dihydroxy-3-methylbutanoate. (R)-2,3-Dihydroxy-3-methylbutanoate + NADP+ <=> 3-Hydroxy-3-methyl-2-oxobutanoic acid + NADPH + H+ (R04440, EC 1.1.1.86). Catalysed by ketol-acid reductoisomerase: ilvC.
- Alternative to steps 2-3: (S)-2-Acetolactate => (R)-2,3-Dihydroxy-3-methylbutanoate. (R)-2,3-Dihydroxy-3-methylbutanoate + NADP+ <=> (S)-2-Acetolactate + NADPH + H+ (R04439, EC 1.1.1.86). Catalysed by ketol-acid reductoisomerase: ilvC.
4. (R)-2,3-Dihydroxy-3-methylbutanoate => 3-Methyl-2-oxobutanoic acid. Reaction R04441. No gene is listed for this step.
5. 3-Methyl-2-oxobutanoic acid <=> L-Valine. L-Valine + 2-Oxoglutarate <=> 3-Methyl-2-oxobutanoic acid + L-Glutamate (R01214, EC 2.6.1.42). Catalysed by branched-chain amino acid aminotransferase: ilvE (HPOK310_1316).
6. New starting compound: 2-Oxobutanoate => (S)-2-Aceto-2-hydroxybutanoate. Reaction R08648. No gene is listed for this step.
7. (S)-2-Aceto-2-hydroxybutanoate <=> (R)-3-Hydroxy-3-methyl-2-oxopentanoate (R05069, EC 1.1.1.86). Catalysed by ketol-acid reductoisomerase: ilvC.
8. (R)-3-Hydroxy-3-methyl-2-oxopentanoate => (R)-2,3-Dihydroxy-3-methylpentanoate. (R)-2,3-Dihydroxy-3-methylpentanoate + NADP+ <=> (R)-3-Hydroxy-3-methyl-2-oxopentanoate + NADPH + H+ (R05068, EC 1.1.1.86). Catalysed by ketol-acid reductoisomerase: ilvC.
9. (R)-2,3-Dihydroxy-3-methylpentanoate => (S)-3-Methyl-2-oxopentanoic acid. Reaction R05070. No gene is listed for this step.
10. (S)-3-Methyl-2-oxopentanoic acid <=> L-Isoleucine. L-Isoleucine + 2-Oxoglutarate <=> (S)-3-Methyl-2-oxopentanoic acid + L-Glutamate (R02199, EC 2.6.1.42). Catalysed by branched-chain amino acid aminotransferase: ilvE.

[Further reactions]
- L-Aspartate => 4-Phospho-L-aspartate. ATP + L-Aspartate <=> ADP + 4-Phospho-L-aspartate (R00480, EC 2.7.2.4). Catalysed by aspartate kinase: lysC (HPOK310_1122).
- 4-Phospho-L-aspartate => L-Aspartate 4-semialdehyde. L-Aspartate 4-semialdehyde + Orthophosphate + NADP+ <=> 4-Phospho-L-aspartate + NADPH + H+ (R02291, EC 1.2.1.11). Catalysed by aspartate-semialdehyde dehydrogenase: asd (HPOK310_1085).
- Links 2-Oxoglutarate + L-Phenylalanine and L-Glutamate + Phenylpyruvate. L-Phenylalanine + 2-Oxoglutarate <=> Phenylpyruvate + L-Glutamate (R00694, EC 2.6.1.1). Catalysed by aspartate aminotransferase: aspB (HPOK310_0664).
- Links 2-Oxoglutarate + L-Tyrosine and L-Glutamate + 3-(4-Hydroxyphenyl)pyruvate. L-Tyrosine + 2-Oxoglutarate <=> 3-(4-Hydroxyphenyl)pyruvate + L-Glutamate (R00734, EC 2.6.1.1). Catalysed by aspartate aminotransferase: aspB.
- 2-Oxoglutarate => Succinyl-CoA. 2 Reduced ferredoxin + Succinyl-CoA + CO2 + 2 H+ <=> 2 Oxidized ferredoxin + 2-Oxoglutarate + CoA (R01197, EC 1.2.7.11, 1.2.7.3). Catalysed by 2-oxoglutarate/2-oxoacid ferredoxin oxidoreductase subunit alpha: oorA (HPOK310_0746); 2-oxoglutarate/2-oxoacid ferredoxin oxidoreductase subunit beta: oorB (HPOK310_0745); 2-oxoglutarate ferredoxin oxidoreductase subunit delta: oorD (HPOK310_0747); 2-oxoglutarate ferredoxin oxidoreductase subunit gamma: oorC (HPOK310_0744).
- Pyruvate => Acetyl-CoA. 2 Reduced ferredoxin + Acetyl-CoA + CO2 + 2 H+ <=> 2 Oxidized ferredoxin + Pyruvate + CoA (R01196, EC 1.2.7.1, 1.2.7.11). Catalysed by pyruvate ferredoxin oxidoreductase alpha subunit: porA (HPOK310_1007); pyruvate ferredoxin oxidoreductase beta subunit: porB (HPOK310_1008); pyruvate ferredoxin oxidoreductase delta subunit: porD (HPOK310_1006); pyruvate ferredoxin oxidoreductase gamma subunit: porG (HPOK310_1005); 2-oxoglutarate/2-oxoacid ferredoxin oxidoreductase subunit alpha: oorA; 2-oxoglutarate/2-oxoacid ferredoxin oxidoreductase subunit beta: oorB.
- Pyruvate => Acetyl-CoA. Pyruvate + CoA + Oxidized flavodoxin <=> Acetyl-CoA + CO2 + Reduced flavodoxin (R10866, EC 1.2.8.1). Catalysed by pyruvate synthase (flavodoxin) subunit B: porB; pyruvate synthase (flavodoxin) subunit C: porG; pyruvate synthase (flavodoxin) subunit D: porD.
- 2-Oxobutanoate => Propanoyl-CoA. 2 Oxidized ferredoxin + 2-Oxobutanoate + CoA <=> 2 Reduced ferredoxin + Propanoyl-CoA + CO2 + 2 H+ (R01199, EC 1.2.7.1). Catalysed by pyruvate ferredoxin oxidoreductase alpha subunit: porA; pyruvate ferredoxin oxidoreductase beta subunit: porB; pyruvate ferredoxin oxidoreductase delta subunit: porD; pyruvate ferredoxin oxidoreductase gamma subunit: porG.
- 2-Oxobutanoate <=> (S)-2-Aminobutanoate. (S)-2-Aminobutanoate + 2-Oxoglutarate <=> 2-Oxobutanoate + L-Glutamate (R10991, EC 2.6.1.42). Catalysed by branched-chain amino acid aminotransferase: ilvE.
- Oxaloacetate <=> L-Aspartate. L-Aspartate + 2-Oxoglutarate <=> Oxaloacetate + L-Glutamate (R00355, EC 2.6.1.1). Catalysed by aspartate aminotransferase: aspB.
- 4-Methyl-2-oxopentanoate <=> L-Leucine. L-Leucine + 2-Oxoglutarate <=> 4-Methyl-2-oxopentanoate + L-Glutamate (R01090, EC 2.6.1.42). Catalysed by branched-chain amino acid aminotransferase: ilvE.
- Links 2-Oxo-5-methylthiopentanoic acid and Homomethionine. 2-Oxo-5-methylthiopentanoic acid + L-Amino acid <=> Homomethionine + 2-Oxo acid (R08622, EC 2.6.1.-). Catalysed by branched-chain amino acid aminotransferase: ilvE.
- Links 2-Oxo-6-methylthiohexanoic acid and Dihomomethionine. 2-Oxo-6-methylthiohexanoic acid + L-Amino acid <=> Dihomomethionine + 2-Oxo acid (R08626, EC 2.6.1.-). Catalysed by branched-chain amino acid aminotransferase: ilvE.

[Modules complete in this genome]
- Citrate cycle, first carbon oxidation, oxaloacetate => 2-oxoglutarate (M00010)
- Pyruvate oxidation, pyruvate => acetyl-CoA (M00307)
